One subsystem of AGORA2 Streptococcus sanguinis SK72, a genome-scale metabolic model of Streptococcus sanguinis SK72, version 2.01: 5 reactions and 2 genes.

1. geranylgeranyltranstransferase, EC 2.5.1.81
   2-trans,6-trans,10-trans-geranylgeranyl diphosphate(3-) + Isopentenyl diphosphate -> all-trans-Pentaprenyl diphosphate + Diphosphate  (cytosol)
   Genes: HMPREF9381_RS09625
   MetaNetX MNXR71442

2. trans-pentaprenyltranstransferase, EC 2.5.1.90
   Isopentenyl diphosphate + all-trans-Pentaprenyl diphosphate -> all-trans-Hexaprenyl diphosphate + Diphosphate  (cytosol)
   Genes: HMPREF9381_RS09625
   MetaNetX MNXR74519

3. trans-hexaprenyltranstransferase, EC 2.5.1.30
   all-trans-Hexaprenyl diphosphate + Isopentenyl diphosphate -> all-trans-Heptaprenyl diphosphate + Diphosphate  (cytosol)
   Genes: HMPREF9381_RS09625
   MetaNetX MNXR69238

4. all-trans-Heptaprenyltransferase, EC 2.5.1.90
   all-trans-Heptaprenyl diphosphate + Isopentenyl diphosphate -> all-trans-Octaprenyl diphosphate + Diphosphate  (cytosol)
   Genes: HMPREF9381_RS09625
   MetaNetX MNXR74518

5. dimethylallyl-diphosphate:leachianone-G 2-dimethylallyltransferase
   Dimethylallyl diphosphate + Leachianone G <-> Diphosphate + Sophoraflavanone G  (cytosol)
   Genes: HMPREF9381_RS05460

Subsystem: Terpenoid backbone biosynthesis